One subsystem of Gut microbiome atlas model msp_0416, a genome-scale metabolic model of [Bacteroides] sp. CAG:709 (metagenomic species pangenome msp_0416): 14 reactions.
The model file names no subsystems; reactions are grouped by the subsystem or pathway that their identifiers have in BiGG, VMH, KEGG or MetaCyc, so a group may be only a fragment of its pathway.

- NAD + D-Mannitol <-> NADH + H+ + D-Fructose in the cytosol. D-Mannitol:NAD+ 2-oxidoreductase (EC 1.1.1.11, 1.1.1.67), no gene assigned.
- NAD + Sorbitol <-> NADH + H+ + D-Fructose in the cytosol. D-Glucitol:NAD+ 2-oxidoreductase (EC 1.1.1.14, 1.1.1.15), no gene assigned.
- H+ + D-Fructose + Protein N-pros-phosphohistidine -> D-fructose-1-phosphate + Protein histidine in the cytosol. Protein-N(pai)-phosphohistidine:sugar N(pai)-phosphotransferase (EC 2.7.1.69), no gene assigned.
- D-fructose-1-phosphate -> Glycerone-phosphate + D-Glyceraldehyde in the cytosol. D-Fructose 1-phosphate D-glyceraldehyde-3-phosphate-lyase (EC 4.1.2.13), no gene assigned.
- L-Rhamnulose 1-phosphate <-> Glycerone-phosphate + L-Lactaldehyde in the cytosol. L-Rhamnulose-1-phosphate lactaldehyde-lyase (EC 4.1.2.19), no gene assigned.
- L-Rhamnose <-> L-Rhamnulose in the cytosol. L-Rhamnose ketol-isomerase (EC 5.3.1.14), no gene assigned.
- ATP + L-Rhamnulose <-> ADP + L-Rhamnulose 1-phosphate in the cytosol. ATP:L-rhamnulose 1-phosphotransferase (EC 2.7.1.5), no gene assigned.
- ATP + L-Fuculose -> ADP + L-Fuculose1-phosphate in the cytosol. ATP:L-fuculose 1-phosphotransferase (EC 2.7.1.51), no gene assigned.
- H+ + D-Mannose + Protein N-pros-phosphohistidine -> D-mannose-6-phosphate + Protein histidine in the cytosol. Protein-N(pai)-phosphohistidine:sugar N(pai)-phosphotransferase (EC 2.7.1.69), no gene assigned.
- D-mannose-6-phosphate <-> D-Mannose1-phosphate in the cytosol. D-Mannose 6-phosphate 1,6-phosphomutase (EC 5.4.2.8), no gene assigned.
- GTP + D-Mannose1-phosphate <-> PPi + GDP-mannose in the cytosol. GTP:alpha-D-mannose-1-phosphate guanylyltransferase (EC 2.7.7.13), no gene assigned.
- GDP-mannose -> H2O + GDP-4-dehydro-D-rhamnose in the cytosol. GDPmannose 4,6-hydro-lyase (EC 4.2.1.47), no gene assigned.
- NADPH + H+ + GDP-4-dehydro-D-rhamnose -> NADP + GDP-L-fucose in the cytosol. GDP-L-fucose:NADP+ 4-oxidoreductase (3,5-epimerizing) (EC 1.1.1.271), no gene assigned.
- H+ + Sorbitol + Protein N-pros-phosphohistidine -> Sorbitol 6-phosphate + Protein histidine in the cytosol. Protein-N(pai)-phosphohistidine:sugar N(pai)-phosphotransferase (EC 2.7.1.69), no gene assigned.

Subsystem: Fructose and mannose metabolism